Glycolysis/gluconeogenesis in Veillonella sp HPA0037
Subsystem of AGORA2 Veillonella sp HPA0037, a genome-scale metabolic model of Veillonella sp HPA0037, version 2.01. It holds 20 reactions and 18 genes.

1. Acetyl Coenzyme A Synthetase, EC 6.2.1.1
   Acetate + ATP + CoA -> Acetyl-CoA + AMP + Diphosphate  (cytosol)
   Rhea 23179; KEGG R00235; MetaNetX MNXR95413

2. alcohol dehydrogenase (ethanol), EC 1.1.1.1, 1.1.1.71
   Ethanol + NAD+ <-> Acetaldehyde + H+ + NADH  (cytosol)
   Genes: HMPREF1477_RS07260
   Rhea 25293; KEGG R00754; MetaNetX MNXR95725

3. Enolase, EC 4.2.1.11
   D-Glycerate 2-phosphate <-> H2O + Phosphoenolpyruvate  (cytosol)
   Genes: HMPREF1477_RS02450
   Rhea 10167; KEGG R00658; MetaNetX MNXR97932

4. Pyruvate Kinase, EC 2.7.1.40
   ADP + H+ + Phosphoenolpyruvate -> ATP + Pyruvate  (cytosol)
   Genes: HMPREF1477_RS08560
   Rhea 18160; KEGG R00200; MetaNetX MNXR103371

5. L-Lactate Dehydrogenase, EC 1.1.1.27
   L-lactate + NAD+ <-> H+ + NADH + Pyruvate  (cytosol)
   Genes: HMPREF1477_RS08920
   Rhea 23447; KEGG R00703; MetaNetX MNXR101040

6. phosphoenolpyruvate synthase, EC 2.7.9.2
   ATP + H2O + Pyruvate -> AMP + 2 H+ + Phosphoenolpyruvate + phosphate  (cytosol)
   Genes: HMPREF1477_RS02320
   MetaNetX MNXR4414

7. fructose-1-phosphate kinase, EC 2.7.1.56
   ATP + D-Fructose 1-phosphate -> ADP + D-Fructose 1,6-bisphosphate + H+  (cytosol)
   Genes: unknown gene and HMPREF1477_RS07640
   MetaNetX MNXR2301

8. Fructose-Bisphosphate Aldolase, EC 4.1.2.13
   D-Fructose 1,6-bisphosphate <-> Dihydroxyacetone phosphate + Glyceraldehyde 3-phosphate  (cytosol)
   Genes: HMPREF1477_RS02775
   Rhea 14732; KEGG R01068; MetaNetX MNXR99459

9. Triose-Phosphate Isomerase, EC 5.3.1.1
   Dihydroxyacetone phosphate <-> Glyceraldehyde 3-phosphate  (cytosol)
   Genes: HMPREF1477_RS02460
   KEGG R01015; MetaNetX MNXR104918

10. Glyceraldehyde-3-Phosphate Dehydrogenase, EC 1.2.1.12, 1.2.1.59
   Glyceraldehyde 3-phosphate + NAD+ + phosphate <-> 3-Phospho-D-glyceroyl phosphate + H+ + NADH  (cytosol)
   Genes: HMPREF1477_RS02470
   Rhea 10303; KEGG R01061; MetaNetX MNXR100040

11. Phosphoglycerate Kinase, EC 2.7.2.3
   3-Phospho-D-glycerate + ATP <-> 3-Phospho-D-glyceroyl phosphate + ADP  (cytosol)
   Genes: HMPREF1477_RS02465
   Rhea 14804; KEGG R01512; MetaNetX MNXR102538

12. Fructose-Bisphosphatase, EC 3.1.3.11
   D-Fructose 1,6-bisphosphate + H2O -> D-Fructose 6-phosphate + phosphate  (cytosol)
   Genes: HMPREF1477_RS09010
   MetaNetX MNXR99465

13. beta-D-Glucose 6-phosphate ketol-isomerase, EC 5.3.1.9
   beta-D-glucose 6-phosphate <-> D-Fructose 6-phosphate  (cytosol)
   Genes: HMPREF1477_RS00290
   MetaNetX MNXR82946

14. Phosphofructokinase, EC 2.7.1.11
   ATP + D-Fructose 6-phosphate -> ADP + D-Fructose 1,6-bisphosphate + H+  (cytosol)
   Genes: HMPREF1477_RS02385
   MetaNetX MNXR102507

15. Glucose-6-Phosphate Isomerase, EC 5.3.1.9
   D-Glucose 6-phosphate <-> D-Fructose 6-phosphate  (cytosol)
   Genes: HMPREF1477_RS00290
   MetaNetX MNXR102535

16. pyruvate dehydrogenase (dihydrolipoamide dehydrogenase), EC 1.8.1.4
   dihydrolipoamide + NAD+ -> H+ + lipoamide + NADH  (cytosol)
   Genes: HMPREF1477_RS03995 or HMPREF1477_RS09305
   MetaNetX MNXR55548

17. Phosphofructokinase, EC 2.7.1.11
   ATP + D-Tagatose 6-phosphate -> ADP + H+ + D-Tagatose 1,6-biphosphate  (cytosol)
   Genes: (HMPREF1477_RS07640 and unknown gene) or HMPREF1477_RS02385
   MetaNetX MNXR4173

18. Phosphoglycerate Mutase, EC 5.4.2.1, 5.4.2.11, 5.4.2.12
   D-Glycerate 2-phosphate <-> 3-Phospho-D-glycerate  (cytosol)
   Genes: HMPREF1477_RS01565 or HMPREF1477_RS02455
   Rhea 15904; KEGG R01518; MetaNetX MNXR102547

19. Phosphoglucomutase, EC 5.4.2.2, 5.4.2.5, 5.4.2.8
   D-Glucose 1-phosphate <-> D-Glucose 6-phosphate  (cytosol)
   Genes: HMPREF1477_RS07795
   KEGG R08639; MetaNetX MNXR102548

20. alpha-D-Glucose 6-phosphate ketol-isomerase, EC 5.3.1.9
   D-Glucose 6-phosphate <-> beta-D-glucose 6-phosphate  (cytosol)
   Genes: HMPREF1477_RS00290
   MetaNetX MNXR69084